# Pyruvate metabolism - Salinibacterium sp. UTAS2018
KEGG pathway sala00620
Organism: Salinibacterium sp. UTAS2018 (Prokaryotes > Bacteria > Actinomycetota > Salinibacterium)
Genes are placed on KEGG's reference pathway by orthology. The organism may not use every step.
Only part of this genome's gene assignments is listed here.
Class: Metabolism > Carbohydrate metabolism

Pyruvate oxidation, pyruvate => acetyl-CoA (module M00307, complete in this genome):
1. Pyruvate + Thiamin diphosphate => 2-(alpha-Hydroxyethyl)thiamine diphosphate. Pyruvate + Thiamin diphosphate <=> 2-(alpha-Hydroxyethyl)thiamine diphosphate + CO2 (R00014, EC 1.2.4.1). Catalysed by pyruvate dehydrogenase E1 component subunit alpha: pdhA (ESZ53_11335); pyruvate dehydrogenase E1 component subunit beta: ESZ53_11340; pyruvate dehydrogenase E1 component: aceE (ESZ53_03390).
2. 2-(alpha-Hydroxyethyl)thiamine diphosphate + Enzyme N6-(lipoyl)lysine <=> [Dihydrolipoyllysine-residue acetyltransferase] S-acetyldihydrolipoyllysine + Thiamin diphosphate (R03270, EC 1.2.4.1). Catalysed by pyruvate dehydrogenase E1 component subunit alpha: pdhA; pyruvate dehydrogenase E1 component subunit beta: ESZ53_11340; pyruvate dehydrogenase E1 component: aceE.
3. [Dihydrolipoyllysine-residue acetyltransferase] S-acetyldihydrolipoyllysine <=> Acetyl-CoA + Enzyme N6-(dihydrolipoyl)lysine. Acetyl-CoA + Enzyme N6-(dihydrolipoyl)lysine <=> CoA + [Dihydrolipoyllysine-residue acetyltransferase] S-acetyldihydrolipoyllysine (R02569, EC 2.3.1.12). Catalysed by pyruvate dehydrogenase E2 component (dihydrolipoyllysine-residue acetyltransferase): ESZ53_03295, ESZ53_11345.
  Alternative to steps 1-3: Pyruvate => Acetyl-CoA. Pyruvate + CoA + NAD+ <=> Acetyl-CoA + CO2 + NADH + H+ (R00209, EC 1.2.1.104). Catalysed by pyruvate dehydrogenase E1 component subunit alpha: pdhA; pyruvate dehydrogenase E1 component subunit beta: ESZ53_11340; pyruvate dehydrogenase E1 component: aceE; dihydrolipoyl dehydrogenase: lpdA (ESZ53_03290); pyruvate dehydrogenase E2 component (dihydrolipoyllysine-residue acetyltransferase): ESZ53_03295, ESZ53_11345.
4. Enzyme N6-(dihydrolipoyl)lysine <=> Enzyme N6-(lipoyl)lysine. Enzyme N6-(dihydrolipoyl)lysine + NAD+ <=> Enzyme N6-(lipoyl)lysine + NADH + H+ (R07618, EC 1.8.1.4). Catalysed by dihydrolipoyl dehydrogenase: lpdA.

Phosphate acetyltransferase-acetate kinase pathway, acetyl-CoA => acetate (module M00579, complete in this genome):
1. Acetyl-CoA <=> Acetyl phosphate. Acetyl-CoA + Orthophosphate <=> CoA + Acetyl phosphate (R00230, EC 2.3.1.8). Catalysed by phosphate acetyltransferase: ESZ53_12185.
2. Acetyl phosphate <=> Acetate. ATP + Acetate <=> ADP + Acetyl phosphate (R00315, EC 2.7.2.1). Catalysed by acetate kinase: ESZ53_12190.

Further reactions:
  Phosphoenolpyruvate => Pyruvate. ATP + Pyruvate <=> ADP + Phosphoenolpyruvate (R00200, EC 2.7.1.40). Catalysed by pyruvate kinase: pyk (ESZ53_02810).
  Acetate <=> Acetyl adenylate. ATP + Acetate <=> Diphosphate + Acetyl adenylate (R00316, EC 6.2.1.1). Catalysed by acetyl-CoA synthetase: acs (ESZ53_12310).
  Acetyl adenylate <=> Acetyl-CoA. Acetyl adenylate + CoA <=> AMP + Acetyl-CoA (R00236, EC 6.2.1.1). Catalysed by acetyl-CoA synthetase: acs.
  Acetyl-CoA => Acetoacetyl-CoA. 2 Acetyl-CoA <=> CoA + Acetoacetyl-CoA (R00238, EC 2.3.1.9). Catalysed by acetyl-CoA C-acetyltransferase: ESZ53_00660.
  Acetyl-CoA => (S)-Malate. (S)-Malate + CoA <=> Acetyl-CoA + H2O + Glyoxylate (R00472, EC 2.3.3.9). Catalysed by malate synthase: aceB (ESZ53_03475).
  Pyruvate => Oxaloacetate. ATP + Pyruvate + HCO3- <=> ADP + Orthophosphate + Oxaloacetate (R00344, EC 6.4.1.1). Catalysed by pyruvate carboxylase: ESZ53_01940.
  Acetyl-CoA => Malonyl-CoA. ATP + Acetyl-CoA + HCO3- <=> ADP + Orthophosphate + Malonyl-CoA (R00742, EC 6.4.1.2). Catalysed by acetyl-CoA/propionyl-CoA/long-chain acyl-CoA carboxylase, biotin carboxylase, biotin carboxyl carrier protein: ESZ53_05920.
  Acetyl-CoA => alpha-Isopropylmalate. alpha-Isopropylmalate + CoA <=> Acetyl-CoA + 3-Methyl-2-oxobutanoic acid + H2O (R01213, EC 2.3.3.13). Catalysed by 2-isopropylmalate synthase: leuA (ESZ53_03695).
  Phosphoenolpyruvate => Pyruvate. Nucleoside triphosphate + Pyruvate <=> NDP + Phosphoenolpyruvate (R02320, EC 2.7.1.40). Catalysed by pyruvate kinase: pyk.
  Oxaloacetate <=> Phosphoenolpyruvate. GTP + Oxaloacetate <=> GDP + Phosphoenolpyruvate + CO2 (R00431, EC 4.1.1.32). Catalysed by phosphoenolpyruvate carboxykinase (GTP): ESZ53_00950.
  Oxaloacetate <=> Phosphoenolpyruvate. ITP + Oxaloacetate <=> IDP + Phosphoenolpyruvate + CO2 (R00726, EC 4.1.1.32). Catalysed by phosphoenolpyruvate carboxykinase (GTP): ESZ53_00950.
  (S)-Malate <=> Fumarate. (S)-Malate <=> Fumarate + H2O (R01082, EC 4.2.1.2). Catalysed by fumarate hydratase, class II: ESZ53_13310.
  (S)-Malate <=> Oxaloacetate. (S)-Malate + FAD <=> Oxaloacetate + FADH2 (R01257, EC 1.1.5.4). Catalysed by malate dehydrogenase (quinone): ESZ53_12230.
  (S)-Lactate => Pyruvate. (S)-Lactate + 2 Ferricytochrome c <=> Pyruvate + 2 Ferrocytochrome c + 2 H+ (R00196, EC 1.1.2.3). Catalysed by L-lactate dehydrogenase (cytochrome): ESZ53_10640.
  (S)-Lactate <=> Pyruvate. (S)-Lactate + NAD+ <=> Pyruvate + NADH + H+ (R00703, EC 1.1.1.27). Catalysed by L-lactate dehydrogenase: ESZ53_13710.
  Acetaldehyde <=> Acetate. Acetaldehyde + NAD+ + H2O <=> Acetate + NADH + H+ (R00710, EC 1.2.1.3). Catalysed by aldehyde dehydrogenase (NAD+): ESZ53_00510.
  Ethanol <=> Acetaldehyde. Ethanol + NAD+ <=> Acetaldehyde + NADH + H+ (R00754, EC 1.1.1.1). Catalysed by alcohol dehydrogenase, propanol-preferring: ESZ53_01825, ESZ53_02280.
  (R)-S-Lactoylglutathione => (R)-Lactate. (R)-S-Lactoylglutathione + H2O <=> Glutathione + (R)-Lactate (R01736, EC 3.1.2.6). Catalysed by hydroxyacylglutathione hydrolase: ESZ53_01800.

Modules complete in this genome:
  Phosphate acetyltransferase-acetate kinase pathway, acetyl-CoA => acetate (M00579)
  Pyruvate oxidation, pyruvate => acetyl-CoA (M00307)
